Cardiolipin Biosynthesis CL(a-15:0/a-17:0/22:0/25:0) (SMP0366693)

Organism: Homo sapiens
Category: Metabolite Pathway / Metabolic

Summary
Cardiolipin (CL) is an important component of the inner mitochondrial membrane where it constitutes about 20% of the total lipid composition. It is essential for the optimal function of numerous enzymes that are involved in mitochondrial energy metabolism (Wikipedia). Cardiolipin biosynthesis occurs mainly in the mitochondria, but there also exists an alternative synthesis route for CDP-diacylglycerol that takes place in the endoplasmic reticulum. This second route may supplement this pathway. All membrane-localized enzymes are coloured dark green in the image. First, dihydroxyacetone phosphate (or glycerone phosphate) from glycolysis is used by the cytosolic enzyme glycerol-3-phosphate dehydrogenase [NAD(+)] to synthesize sn-glycerol 3-phosphate. Second, the mitochondrial outer membrane enzyme glycerol-3-phosphate acyltransferase esterifies an acyl-group to the sn-1 position of sn-glycerol 3-phosphate to form 1-acyl-sn-glycerol 3-phosphate (lysophosphatidic acid or LPA). Third, the enzyme 1-acyl-sn-glycerol-3-phosphate acyltransferase converts LPA into phosphatidic acid (PA or 1,2-diacyl-sn-glycerol 3-phosphate) by esterifying an acyl-group to the sn-2 position of the glycerol backbone. PA is then transferred to the inner mitochondrial membrane to continue cardiolipin synthesis. Fourth, magnesium-dependent phosphatidate cytidylyltransferase catalyzes the conversion of PA into CDP-diacylglycerol. Fifth, CDP-diacylglycerol--glycerol-3-phosphate 3-phosphatidyltransferase synthesizes phosphatidylglycerophosphate (PGP). Sixth, phosphatidylglycerophosphatase and protein-tyrosine phosphatase dephosphorylates PGP to form phosphatidylglycerol (PG). Last, cardiolipin synthase catalyzes the synthesis of cardiolipin by transferring a phosphatidyl group from a second CDP-diacylglycerol to PG. It requires a divalent metal cation cofactor.

Proteins
Glycerol-3-phosphate dehydrogenase [NAD(+)], cytoplasmic (GPD1, P21695); 1-Acyl-sn-glycerol-3-phosphate acyltransferase epsilon (AGPAT5, Q9NUQ2); Phosphatidate cytidylyltransferase 2 (CDS2, O95674); CDP-diacylglycerol--glycerol-3-phosphate 3-phosphatidyltransferase, mitochondrial (PGS1, Q32NB8); Phosphatidylglycerophosphatase and protein-tyrosine phosphatase 1 (PTPMT1, Q8WUK0); Cardiolipin synthase (CRLS1, Q9UJA2); Glycerol-3-phosphate acyltransferase

Genes in the diagram
GPAM

Metabolites
Anteisoheptadecanoyl-CoA; Anteisopentadecanoyl-CoA; CDP-DG(22:0/25:0); CDP-DG(a-15:0/a-17:0); Coenzyme A; Cytidine monophosphate; Cytidine triphosphate; Dihydroxyacetone phosphate; Glycerol 3-phosphate; Hydrogen Ion; NAD; NADH; PG(16:0/16:0); Phosphate; Pyrophosphate; Water

Reactions among these elements
1. Dihydroxyacetone phosphate + NADH => Glycerol 3-phosphate + NAD; catalyst: Glycerol-3-phosphate dehydrogenase [NAD(+)], cytoplasmic (GPD1)

References
PMID 16678169, PMID 21173190, PMID 22409430, PMID 16460752, PMID 24549054, PMID 7772607, PMID 14702039, PMID 17974005